One subsystem of AGORA2 Enterococcus faecalis TX2141, a genome-scale metabolic model of Enterococcus faecalis TX2141, version 2.01: 5 reactions and 9 genes.

reaction | equation | compartment | EC | gene rule | PMID
Cystathionine Gamma-Lyase | H2O + selenomethionine <-> 2-Oxobutanoate + Methaneselenol + Ammonium | cytosol | 4.4.1.1 | 749492.3.2038.peg | -
Se-Adenosylselenohomocysteine Hydrolase | H2O + Se-Adenosylselenohomocysteine -> Adenosine + Selenohomocysteine | cytosol | 3.3.1.1 | WP_002389413.1 or WP_002355386.1 or HMPREF9495_RS13030 or HMPREF9495_RS07125 | -
Selanocystathionine Beta-Synthase | Selenohomocysteine + L-serine -> H2O + Selenocystathionine | cytosol | 4.2.1.22 | HMPREF9495_RS13885 | -
Selenophosphate Synthase | ATP + H2O + Selenide -> AMP + phosphate + Selenophosphate | cytosol | 2.7.9.3 | HMPREF9495_RS15705 | -
selenocysteine synthase | Selenophosphate + L-Seryl-tRNA(Sec) -> H+ + phosphate + L-Selenocysteinyl-tRNA(Sec) | cytosol | 2.9.1.1 | HMPREF9495_RS15465 or WP_002384145.1 | -

Genes: 749492.3.2038.peg, WP_002389413.1, WP_002355386.1, HMPREF9495_RS13030, HMPREF9495_RS07125, HMPREF9495_RS15465, WP_002384145.1, HMPREF9495_RS13885, HMPREF9495_RS15705

Subsystem: Selenoamino acid metabolism